Valine, leucine and isoleucine degradation in Bacillus methanolicus MGA3
Subsystem of Bacillus methanolicus MGA3 (MSB4MCF/Microbial-Cell-Factories), a genome-scale metabolic model of Bacillus methanolicus MGA3. It holds 7 reactions and 3 genes.
The model file names no subsystems; reactions are grouped by the subsystem or pathway that their identifiers have in BiGG, VMH, KEGG or MetaCyc, so a group may be only a fragment of its pathway.

reaction | equation | compartment | EC | gene rule | PMID
OIVD1r: 2-oxoisovalerate dehydrogenase (acylating; 4-methyl-2-oxopentaoate) | 4-Methyl-2-oxopentanoate + CoA + NAD+ <=> CO2 + Isovaleryl-CoA + NADH | cytosol | 1.2.1, 1.2.1.25 | NEED_CURATION | -
OIVD2: 2-oxoisovalerate dehydrogenase (acylating; 3-methyl-2-oxobutanoate) | 3-Methyl-2-oxobutanoate + CoA + NAD+ => CO2 + Isobutyryl-CoA + NADH | cytosol | 1.2.1.25 | NEED_CURATION | -
OIVD3: 2-oxoisovalerate dehydrogenase (acylating; 3-methyl-2-oxopentanoate) | (S)-3-Methyl-2-oxopentanoate + CoA + NAD+ => 2-Methylbutanoyl-CoA + CO2 + NADH | cytosol | 1.2.1, 1.2.1.25 | NEED_CURATION | -
ACOADH1: 2-oxoisovalerate dehydrogenase (acylating; 3-methyl-2-oxopentanoate) | 2-Methylbutanoyl-CoA + FAD <=> Trans-2-Methylbut-2-enoyl-CoA + FADH2 | cytosol | 1.3.99.3 | NEED_CURATION | -
ECOAH9ir: 2 Methylprop 2 enoyl CoA  2 Methylbut 2 enoyl CoA | Trans-2-Methylbut-2-enoyl-CoA + H2O <=> (S)-3-Hydroxy-2-methylbutyryl-CoA | cytosol | 4.2.1.17 | BMMGA3_RS03915 | -
HACD9: 3 hydroxyacyl CoA dehydrogenase  2 Methylacetoacetyl CoA | (S)-3-Hydroxy-2-methylbutyryl-CoA + NAD+ <=> 2-Methyl-3-acetoacetyl-CoA + H+ + NADH | cytosol | 1.1.1.178, 1.1.1.35 | NEED_CURATION | -
MACCOAT: 2-Methylacetyl-CoA thiolase | 2-Methyl-3-acetoacetyl-CoA + CoA <=> Acetyl-CoA + Propanoyl-CoA | cytosol | 2.3.1.16, 2.3.1.9 | BMMGA3_RS13930 | -